Tyrosine metabolism in Cutibacterium acnes HL096PA1
Subsystem of 1134454.3 (emmamglass/PATHGENN), a genome-scale metabolic model of Cutibacterium acnes HL096PA1. It holds 11 reactions and 9 genes.
The model file names no subsystems; reactions are grouped by the subsystem or pathway that their identifiers have in BiGG, VMH, KEGG or MetaCyc, so a group may be only a fragment of its pathway.
Gene identifiers with a prefix, such as say:TPY_2464, appear to be sequence matches in KEGG and can belong to other species.

1. 5-Oxopent-3-ene-1,2,5-tricarboxylate carboxy-lyase, EC 4.1.1.68
   5-Carboxy-2-oxohept-3-enedioate + H+ → 2-Hydroxyhepta-2,4-dienedioate + CO2  (cytosol)
   Genes: say:TPY_2464

2. rxn02885, EC 5.3.2.M1, 5.3.3.-
   2-Oxohept-3-enedioate ⇌ 2-Hydroxyhepta-2,4-dienedioate  (cytosol)
   Genes: say:TPY_2464

3. Adrenaline Oxidase, EC 1.4.3.4
   L-Adrenaline + H2O + O2 → H2O2 + Methanamine + 3,4-Dihydroxymandelaldehyde  (cytosol)
   Genes: pak:HMPREF0675_3297

4. 3,4-Dihydroxyphenylglycolaldehyde Reductase, EC 1.1.1.1
   3,4-Dihydroxymandelaldehyde + NADH + H+ ⇌ 3,4-Dihydroxyphenylethyleneglycol + NAD  (cytosol)
   Genes: wei:EQG49_11970 or msg:MSMEI_6651 or reh:H16_B1699 or kra:Krad_2224 or pac:PPA0539 or bul:BW21_1944

5. Normetanephrine Oxidase, EC 1.4.3.4
   L-Normetanephrine + H2O + O2 → 3-Methoxy-4-hydroxyphenylglycolaldehyde + NH3 + H2O2  (cytosol)
   Genes: pak:HMPREF0675_3297

6. 4-(2-Aminoethyl)-1,2-benzenediol:oxygen, EC 1.4.3.21, 1.4.3.4, 1.4.3.6
   Dopamine + H2O + O2 → Protocatechuatealdehyde + NH3 + H2O2  (cytosol)
   Genes: pak:HMPREF0675_3297

7. Tyramine:oxygen oxidoreductase(deaminating)(flavin-containing), EC 1.4.3.21, 1.4.3.4, 1.4.3.6
   Tyramine + H2O + O2 → 4-Hydroxyphenylacetaldehyde + NH3 + H2O2  (cytosol)
   Genes: pak:HMPREF0675_3297

8. Metanephrine Oxidase, EC 1.4.3.4
   L-Metanephrine + H2O + O2 → H2O2 + Methanamine + 3-Methoxy-4-hydroxyphenylglycolaldehyde  (cytosol)
   Genes: pak:HMPREF0675_3297

9. 3-Methoxytyramine:Oxygen Oxidoreductase (Deaminating) (Copper-Containing), EC 1.4.3.4
   3-Methoxytyramine + H2O + O2 → 3-Methoxy-4-hydroxyphenylacetaldehyde + NH3 + H2O2  (cytosol)
   Genes: pak:HMPREF0675_3297

10. Noradrenaline Oxidase, EC 1.4.3.4
   Arterenol + H2O + O2 → NH3 + H2O2 + 3,4-Dihydroxymandelaldehyde  (cytosol)
   Genes: pak:HMPREF0675_3297

11. 3-Maleylpyruvate cis-trans-isomerase, EC 5.2.1.2, 5.2.1.4
   Maleylpyruvate ⇌ 3-Fumarylpyruvate  (cytosol)
   Genes: pac:PPA0806